Nicotinate and nicotinamide metabolism in Subdoligranulum variabile DSM 15176
Subsystem of . (ModelSEED/MicrobiomeNotebooks), a genome-scale metabolic model of Subdoligranulum variabile DSM 15176. It holds 15 reactions and 9 genes.
The model file names no subsystems; reactions are grouped by the subsystem or pathway that their identifiers have in BiGG, VMH, KEGG or MetaCyc, so a group may be only a fragment of its pathway.

1. Nicotinamide-D-ribonucleotide amidohydrolase (rxn01669_c0), EC 3.5.1.42
   H2O + Nicotinamide ribonucleotide <=> NH3 + Nicotinate ribonucleotide  (cytosol)
   Genes: LNLACP_02490

2. Nicotinate D-ribonucleotide phosphohydrolase (rxn02400_c0), EC 3.1.3.5
   H2O + Nicotinate ribonucleotide => Phosphate + Nicotinate D-ribonucleoside  (cytosol)
   Genes: LNLACP_13330

3. Nicotinate D-ribonucleoside:orthophosphate ribosyltransferase (rxn01647_c0), EC 2.4.2.1
   Phosphate + Nicotinate D-ribonucleoside <=> H+ + Niacin + Ribose 1-phosphate  (cytosol)
   Genes: LNLACP_00910 or LNLACP_13525

4. nicotinic acid mononucleotide pyrophosphorylase (rxn08981_c0), EC 2.4.2.11, 6.3.4.21
   H2O + ATP + PRPP + Niacin => ADP + Phosphate + PPi + H+ + Nicotinate ribonucleotide  (cytosol)
   Genes: LNLACP_13205

5. ATP:nicotinamide-nucleotide adenylyltransferase (rxn02155_c0), EC 2.7.7.1, 2.7.7.18
   ATP + Nicotinate ribonucleotide <=> PPi + Deamido-NAD  (cytosol)
   Genes: LNLACP_04970

6. Deamido-NAD+:L-glutamine amido-ligase (AMP-forming) (rxn00190_c0), EC 6.3.5.1
   H2O + ATP + L-Glutamine + Deamido-NAD => NAD + PPi + AMP + L-Glutamate + 2 H+  (cytosol)
   Genes: LNLACP_14685

7. deamido-NAD+:ammonia ligase (AMP-forming) (rxn00138_c0), EC 6.3.1.5, 6.3.5.1
   ATP + NH3 + Deamido-NAD => NAD + PPi + AMP + 2 H+  (cytosol)
   Genes: LNLACP_14685

8. Nicotinate D-ribonucleotide:diphosphate phosphoribosyltransferase (rxn01265_c0), EC 2.4.2.11
   PPi + Nicotinate ribonucleotide <=> PRPP + Niacin  (cytosol)
   Genes: LNLACP_13205

9. Nicotinate-nucleotide:pyrophosphate phosphoribosyltransferase (carboxylating) (rxn02402_c0), EC 2.4.2.19
   H+ + PRPP + Quinolinate => CO2 + PPi + Nicotinate ribonucleotide  (cytosol)

10. N-Ribosylnicotinamide:orthophosphate ribosyltransferase (rxn01646_c0), EC 2.4.2.1
   Phosphate + N-Ribosylnicotinamide <=> H+ + Nicotinamide + Ribose 1-phosphate  (cytosol)
   Genes: LNLACP_00910 or LNLACP_13525

11. Nicotinamide amidohydrolase (rxn00938_c0), EC 3.5.1.19, 3.5.1.4
   H2O + Nicotinamide => NH3 + Niacin  (cytosol)
   Genes: LNLACP_11760

12. ATP:nicotinamide-nucleotide adenylyltransferase (rxn00105_c0), EC 2.7.7.1, 2.7.7.18
   ATP + Nicotinamide ribonucleotide => NAD + PPi  (cytosol)
   Genes: LNLACP_04970

13. ATP:NAD+ 2'-phosphotransferase (rxn00077_c0), EC 2.7.1.23
   ATP + NAD <=> NADP + ADP + H+  (cytosol)
   Genes: LNLACP_14570

14. L-aspartate:NAD+ oxidoreductase (deaminating) (rxn05119_c0), EC 1.4.1.21
   NAD + L-Aspartate => NADH + 2 H+ + Iminoaspartate  (cytosol)

15. glycerone phosphate:iminosuccinate alkyltransferase (cyclizing) (rxn02988_c0), EC 2.5.1.72
   Iminoaspartate + Glycerone-phosphate => 2 H2O + Phosphate + Quinolinate  (cytosol)